One subsystem of SRR9205618.asm1 (Gibbons-Lab/2021_microbiome_course_data), a genome-scale metabolic model of an organism or community that the file does not name: 16 reactions and 9 genes.
The model file names no subsystems; reactions are grouped by the subsystem or pathway that their identifiers have in BiGG, VMH, KEGG or MetaCyc, so a group may be only a fragment of its pathway.

reaction | equation | compartment | EC | gene rule | PMID
Acetyl-CoA C-acyltransferase (hexanoyl-CoA) (r) | Acetyl-CoA + Hexanoyl-CoA (n-C6:0CoA) ⇌ 3-Oxooctanoyl-CoA + CoA | cytosol | 2.3.1.9 | - | -
Acetyl-CoA carboxylase | Acetyl-CoA + ATP + Bicarbonate → ADP + H+ + Malonyl CoA + Phosphate | cytosol | 6.4.1.2 | k141_36_102 or k141_36_104 or k141_36_39 or (k141_36_102 and k141_40_406) | -
Malonyl-CoA-ACP transacylase | Acyl carrier protein + Malonyl CoA ⇌ CoA + Malonyl-[acyl-carrier protein] | cytosol | 2.3.1.-, 2.3.1.0, 2.3.1.39, 2.3.1.85, 2.3.1.86 | k141_38_83 or (k141_38_83 and k141_6_21) | -
Acyl-CoA dehydrogenase (hexanoyl-CoA) | FAD + Hexanoyl-CoA (n-C6:0CoA) ⇌ FADH2 + Trans-Hex-2-enoyl-CoA | cytosol | 1.3.99.3 | k141_36_154 | -
Acyl-CoA dehydrogenase (octanoyl-CoA) | FAD + Octanoyl-CoA (n-C8:0CoA) ⇌ FADH2 + Trans-Oct-2-enoyl-CoA | cytosol | 1.3.3.6, 1.3.8.7, 1.3.8.8, 1.3.99.-, 1.3.99.3 | k141_36_154 | -
Acyl-CoA dehydrogenase (decanoyl-CoA) | Decanoyl-CoA (n-C10:0CoA) + FAD ⇌ Trans-Dec-2-enoyl-CoA + FADH2 | cytosol | 1.3.99.3 | k141_36_154 | -
Acyl-CoA dehydrogenase (dodecanoyl-CoA) | Dodecanoyl-CoA (n-C12:0CoA) + FAD ⇌ Trans-Dodec-2-enoyl-CoA + FADH2 | cytosol | 1.3.3.6, 1.3.8.7, 1.3.8.8, 1.3.99.-, 1.3.99.3 | k141_36_154 | -
Acyl-CoA dehydrogenase (tetradecanoyl-CoA) | FAD + Tetradecanoyl-CoA (n-C14:0CoA) ⇌ FADH2 + Trans-Tetradec-2-enoyl-CoA | cytosol | 1.3.3.6, 1.3.8.7, 1.3.8.8, 1.3.8.9, 1.3.99.-, 1.3.99.3 | k141_36_154 | -
3-cis-2-trans-enoyl-CoA isomerase | Tetradecenoyl-CoA (n-C14:1CoA) ⇌ Trans-Tetradec-2-enoyl-CoA | cytosol | 5.3.3.8 | - | -
Acyl-CoA dehydrogenase (hexadecanoyl-CoA) | FAD + Palmitoyl-CoA (n-C16:0CoA) ⇌ FADH2 + Trans-Hexadec-2-enoyl-CoA | cytosol | 1.3.3.6, 1.3.8.7, 1.3.8.8, 1.3.8.9, 1.3.99.-, 1.3.99.3 | k141_36_154 | -
Acyl-CoA dehydrogenase (octadecanoyl-CoA) | FAD + Stearoyl-CoA (n-C18:0CoA) ⇌ FADH2 + Trans-Octadec-2-enoyl-CoA | cytosol | - | k141_36_154 | -
Acetyl-CoA C-acyltransferase (3-oxovaleryl-CoA) | Acetyl-CoA + Propanoyl-CoA ⇌ 3-Ocopentanoyl-CoA + CoA | cytosol | - | - | -
3-hydroxyacyl-CoA dehydrogenase (3-hydroxyacyl-CoA dehydrogenase (3-oxovaleryl-CoA)) | 3-Ocopentanoyl-CoA + H+ + NADH ⇌ 3-Hydroxypentoyl-CoA + NAD+ | cytosol | - | - | -
3-hydroxyacyl-CoA dehydratase (3-hydroxypentanoyl-CoA) | 3-Hydroxypentoyl-CoA ⇌ H2O + Pent-2-enoyl-CoA | cytosol | - | - | -
Acyl-CoA dehydrogenase (butanoyl-CoA) | Butanoyl-CoA + FAD → Crotonoyl-CoA + FADH2 | cytosol | 1.3.3.6, 1.3.8.1, 1.3.8.7, 1.3.99.-, 1.3.99.3 | k141_36_154 | -
Acyl-CoA dehydrogenase (butanoyl-CoA) | Crotonoyl-CoA + FADH2 → Butanoyl-CoA + FAD | cytosol | - | k141_36_154 or k141_36_155 or k141_36_156 | -

Genes: k141_36_102, k141_36_104, k141_36_39, k141_40_406, k141_36_154, k141_36_155, k141_36_156, k141_38_83, k141_6_21

Subsystem: Membrane Lipid Metabolism